A KEGG organism pathway
Organism: Corynebacterium diphtheriae CDCE 8392 (Prokaryotes > Bacteria > Actinomycetota > Corynebacterium)
Derived from the reference map by orthology, which does not show that the pathway is active here.

Reactions
- UDP-N-acetyl-alpha-D-glucosamine => UDP-N-acetyl-3-(1-carboxyvinyl)-D-glucosamine. Phosphoenolpyruvate + UDP-N-acetyl-alpha-D-glucosamine <=> UDP-N-acetyl-3-(1-carboxyvinyl)-D-glucosamine + Orthophosphate (R00660, EC 2.5.1.7). Catalysed by UDP-N-acetylglucosamine 1-carboxyvinyltransferase: murA (CDCE8392_1760).
- UDP-N-acetyl-3-(1-carboxyvinyl)-D-glucosamine => UDP-N-acetylmuramate. UDP-N-acetylmuramate + NAD+ <=> UDP-N-acetyl-3-(1-carboxyvinyl)-D-glucosamine + NADH + H+ (R03191, EC 1.3.1.98). Catalysed by UDP-N-acetylmuramate dehydrogenase: CDCE8392_0334.
- UDP-N-acetylmuramate => UDP-N-acetylmuramoyl-L-alanine. ATP + UDP-N-acetylmuramate + L-Alanine <=> ADP + Orthophosphate + UDP-N-acetylmuramoyl-L-alanine (R03193, EC 6.3.2.8). Catalysed by UDP-N-acetylmuramate--alanine ligase: murC (CDCE8392_1504).
- UDP-N-acetylmuramoyl-L-alanine => UDP-N-acetylmuramoyl-L-alanyl-D-glutamate. ATP + UDP-N-acetylmuramoyl-L-alanine + D-Glutamate <=> ADP + Orthophosphate + UDP-N-acetylmuramoyl-L-alanyl-D-glutamate (R02783, EC 6.3.2.9). Catalysed by UDP-N-acetylmuramoylalanine--D-glutamate ligase: murD (CDCE8392_1507).
- UDP-N-acetylmuramoyl-L-alanyl-gamma-D-glutamyl-L-lysine + D-Alanyl-D-alanine => UDPMurNAc(oyl-L-Ala-D-gamma-Glu-L-Lys-D-Ala-D-Ala). ATP + UDP-N-acetylmuramoyl-L-alanyl-gamma-D-glutamyl-L-lysine + D-Alanyl-D-alanine <=> ADP + Orthophosphate + UDPMurNAc(oyl-L-Ala-D-gamma-Glu-L-Lys-D-Ala-D-Ala) (R04573, EC 6.3.2.10). Catalysed by UDP-N-acetylmuramoyl-tripeptide--D-alanyl-D-alanine ligase: murF (CDCE8392_1509).
- UDPMurNAc(oyl-L-Ala-D-gamma-Glu-L-Lys-D-Ala-D-Ala) + di-trans,poly-cis-Undecaprenyl phosphate => MurAc(oyl-L-Ala-D-gamma-Glu-L-Lys-D-Ala-D-Ala)-diphospho-undecaprenol. UDPMurNAc(oyl-L-Ala-D-gamma-Glu-L-Lys-D-Ala-D-Ala) + di-trans,poly-cis-Undecaprenyl phosphate <=> UMP + MurAc(oyl-L-Ala-D-gamma-Glu-L-Lys-D-Ala-D-Ala)-diphospho-undecaprenol (R05629, EC 2.7.8.13). Catalysed by phospho-N-acetylmuramoyl-pentapeptide-transferase: mraY (CDCE8392_1508).
- MurAc(oyl-L-Ala-D-gamma-Glu-L-Lys-D-Ala-D-Ala)-diphospho-undecaprenol => Undecaprenyl-diphospho-N-acetylmuramoyl-(N-acetylglucosamine)-L-alanyl-gamma-D-glutamyl-L-lysyl-D-alanyl-D-alanine. MurAc(oyl-L-Ala-D-gamma-Glu-L-Lys-D-Ala-D-Ala)-diphospho-undecaprenol + UDP-N-acetyl-alpha-D-glucosamine <=> Undecaprenyl-diphospho-N-acetylmuramoyl-(N-acetylglucosamine)-L-alanyl-gamma-D-glutamyl-L-lysyl-D-alanyl-D-alanine + UDP (R05662, EC 2.4.1.227). Catalysed by UDP-N-acetylglucosamine--N-acetylmuramyl-(pentapeptide) pyrophosphoryl-undecaprenol N-acetylglucosamine transferase: murG (CDCE8392_1505).
- Undecaprenyl-diphospho-N-acetylmuramoyl-(N-acetylglucosamine)-L-alanyl-gamma-D-glutamyl-L-lysyl-D-alanyl-D-alanine => Undecaprenyl-diphospho-N-acetylmuramoyl-(N-acetylglucosamine)-L-alanyl-D-isoglutaminyl-L-lysyl-D-alanyl-D-alanine. ATP + Undecaprenyl-diphospho-N-acetylmuramoyl-(N-acetylglucosamine)-L-alanyl-gamma-D-glutamyl-L-lysyl-D-alanyl-D-alanine + Ammonia <=> ADP + Orthophosphate + Undecaprenyl-diphospho-N-acetylmuramoyl-(N-acetylglucosamine)-L-alanyl-D-isoglutaminyl-L-lysyl-D-alanyl-D-alanine (R05030, EC 6.3.5.13). Catalysed by lipid II isoglutaminyl synthase (glutamine-hydrolysing): CDCE8392_0218; lipid II isoglutaminyl synthase (glutamine-hydrolysing): CDCE8392_0219.
- UDP-N-acetylmuramoyl-L-alanyl-D-glutamate => UDP-N-acetylmuramoyl-L-alanyl-gamma-D-glutamyl-meso-2,6-diaminopimelate. ATP + UDP-N-acetylmuramoyl-L-alanyl-D-glutamate + meso-2,6-Diaminoheptanedioate <=> ADP + Orthophosphate + UDP-N-acetylmuramoyl-L-alanyl-gamma-D-glutamyl-meso-2,6-diaminopimelate (R02788, EC 6.3.2.13). Catalysed by UDP-N-acetylmuramoyl-L-alanyl-D-glutamate--2,6-diaminopimelate ligase: murE (CDCE8392_1510).
- UDP-N-acetylmuramoyl-L-alanyl-gamma-D-glutamyl-meso-2,6-diaminopimelate + D-Alanyl-D-alanine => UDP-N-acetylmuramoyl-L-alanyl-D-glutamyl-6-carboxy-L-lysyl-D-alanyl-D-alanine. ATP + UDP-N-acetylmuramoyl-L-alanyl-gamma-D-glutamyl-meso-2,6-diaminopimelate + D-Alanyl-D-alanine <=> ADP + Orthophosphate + UDP-N-acetylmuramoyl-L-alanyl-D-glutamyl-6-carboxy-L-lysyl-D-alanyl-D-alanine (R04617, EC 6.3.2.10). Catalysed by UDP-N-acetylmuramoyl-tripeptide--D-alanyl-D-alanine ligase: murF.
- UDP-N-acetylmuramoyl-L-alanyl-D-glutamyl-6-carboxy-L-lysyl-D-alanyl-D-alanine + di-trans,poly-cis-Undecaprenyl phosphate => Undecaprenyl-diphospho-N-acetylmuramoyl-L-alanyl-D-glutamyl-meso-2,6-diaminopimeloyl-D-alanyl-D-alanine. UDP-N-acetylmuramoyl-L-alanyl-D-glutamyl-6-carboxy-L-lysyl-D-alanyl-D-alanine + di-trans,poly-cis-Undecaprenyl phosphate <=> UMP + Undecaprenyl-diphospho-N-acetylmuramoyl-L-alanyl-D-glutamyl-meso-2,6-diaminopimeloyl-D-alanyl-D-alanine (R05630, EC 2.7.8.13). Catalysed by phospho-N-acetylmuramoyl-pentapeptide-transferase: mraY.
- Undecaprenyl-diphospho-N-acetylmuramoyl-L-alanyl-D-glutamyl-meso-2,6-diaminopimeloyl-D-alanyl-D-alanine => Undecaprenyl-diphospho-N-acetylmuramoyl-(N-acetylglucosamine)-L-alanyl-D-glutamyl-meso-2,6-diaminopimeloyl-D-alanyl-D-alanine. Undecaprenyl-diphospho-N-acetylmuramoyl-L-alanyl-D-glutamyl-meso-2,6-diaminopimeloyl-D-alanyl-D-alanine + UDP-N-acetyl-alpha-D-glucosamine <=> Undecaprenyl-diphospho-N-acetylmuramoyl-(N-acetylglucosamine)-L-alanyl-D-glutamyl-meso-2,6-diaminopimeloyl-D-alanyl-D-alanine + UDP (R05032, EC 2.4.1.227). Catalysed by UDP-N-acetylglucosamine--N-acetylmuramyl-(pentapeptide) pyrophosphoryl-undecaprenol N-acetylglucosamine transferase: murG.
- UDP-N-acetyl-3-(1-carboxyvinyl)-D-glucosamine => UDP-N-acetylmuramate. UDP-N-acetylmuramate + NADP+ <=> UDP-N-acetyl-3-(1-carboxyvinyl)-D-glucosamine + NADPH + H+ (R03192, EC 1.3.1.98). Catalysed by UDP-N-acetylmuramate dehydrogenase: CDCE8392_0334.
- D-Alanine <=> D-Alanyl-D-alanine. ATP + 2 D-Alanine <=> ADP + Orthophosphate + D-Alanyl-D-alanine (R01150, EC 6.3.2.4). Catalysed by D-alanine-D-alanine ligase: ddl (CDCE8392_1033).
- trans,trans-Farnesyl diphosphate => di-trans,poly-cis-Undecaprenyl diphosphate. trans,trans-Farnesyl diphosphate + 8 Isopentenyl diphosphate <=> di-trans,poly-cis-Undecaprenyl diphosphate + 8 Diphosphate (R06447, EC 2.5.1.31). Catalysed by undecaprenyl diphosphate synthase: CDCE8392_1608.
- di-trans,poly-cis-Undecaprenyl diphosphate => di-trans,poly-cis-Undecaprenyl phosphate. di-trans,poly-cis-Undecaprenyl diphosphate + H2O <=> di-trans,poly-cis-Undecaprenyl phosphate + Orthophosphate (R05627, EC 3.6.1.27). Catalysed by undecaprenyl-diphosphatase: CDCE8392_1163.

Other genes on the map
- ftsW1 (CDCE8392_0044): cell division protein [K03588; EC 2.4.99.28]
- ftsW2 (CDCE8392_1506): cell division protein [K03588; EC 2.4.99.28]
- pbp2C (CDCE8392_1511): putative penicillin-binding protein 2 [K03587; EC 3.4.16.4]
- pbp2A (CDCE8392_0043): putative secreted penicillin-binding protein 2 [K05364]
- dac (CDCE8392_0585): D-alanyl-D-alanine carboxypeptidase [K07258; EC 3.4.16.4]
- CDCE8392_1888: putative D-Ala D-Ala carboxypeptidase [K07259; EC 3.4.16.4, 3.4.21.-]

Name of this pathway: Peptidoglycan biosynthesis - Corynebacterium diphtheriae CDCE 8392
KEGG pathway cdd00550
Class: Metabolism > Glycan biosynthesis and metabolism
